Phycisphaera-mikurensis (paromita98/RECONSTRUCTION-OF-GENOME-SCALE-METABOLIC-MODEL): L-methionine degradation III
Organism: Phycisphaera mikurensis
18 reactions and 2 genes.

1. pyruvate:thiamin diphosphate acetaldehydetransferase (decarboxylating), EC 2.2.1.6, 4.1.3.18
   Pyruvate + H+ + TPP => CO2 + 2-Hydroxyethyl-ThPP  (cytosol)
   Genes: NC_017080_1_2237803_2239542 and NC_017080_1_33250_32198
   KEGG R00014; MetaNetX MNXR102428

2. Ethanol:NAD+ oxidoreductase, EC 1.1.1.1
   NAD + Ethanol <=> H+ + NADH + Acetaldehyde  (cytosol)
   KEGG R00754; MetaNetX MNXR95725

3. Glycerol:NAD+ oxidoreductase, EC 1.1.1.1
   NAD + Glycerol <=> H+ + NADH + D-Glyceraldehyde  (cytosol)
   KEGG R01036; MetaNetX MNXR95709

4. Retinol:NAD+ oxidoreductase, EC 1.1.1.1
   NAD + Retinol <=> H+ + NADH + Retinal  (cytosol)
   KEGG R02124; MetaNetX MNXR103439

5. Propane-1,3-diol:NAD+ 1-oxidoreductase, EC 1.1.1.1
   H+ + NADH + Propanal <=> NAD + Optal  (cytosol)
   KEGG R02377; MetaNetX MNXR95727

6. Phenylethylalcohol:NAD+ oxidoreductase, EC 1.1.1.1
   NAD + 2-phenylethanol <=> H+ + NADH + alpha-Tolualdehyde  (cytosol)
   KEGG R02611; MetaNetX MNXR95722

7. 4-Hydroxyphenylethanol:NAD+ oxidoreductase, EC 1.1.1.1
   NAD + Tyrosol <=> H+ + NADH + 4-Hydroxyphenylacetaldehyde  (cytosol)
   KEGG R04304; MetaNetX MNXR108795

8. rxn03282, EC 1.1.1.1
   NAD + 5beta-Cholestane-3alpha,7alpha,26-triol <=> H+ + NADH + 3alpha,7alpha-Dihydroxy-5beta-cholestan-26-al  (cytosol)
   KEGG R04805; MetaNetX MNXR109129

9. 3,4-Dihydroxyphenylethyleneglycol:NAD+ oxidoreductase, EC 1.1.1.1
   NAD + 3,4-Dihydroxyphenylethyleneglycol <=> H+ + NADH + 3,4-Dihydroxymandelaldehyde  (cytosol)
   KEGG R04880; MetaNetX MNXR94833

10. 3-Methylbutanol:NAD(P) oxidoreductase, EC 1.1.1.1
   NAD + Isoamyl alcohol <=> H+ + NADH + 3-Methylbutanal  (cytosol)
   MetaNetX MNXR95720

11. 1-hydroxymethylnaphthalene:NAD+ oxidoreductase, EC 1.1.1.1
   NAD + 1-Naphthalenemethanol <=> H+ + NADH + 1-Naphthaldehyde  (cytosol)
   KEGG R06917; MetaNetX MNXR110642

12. (2-naphthyl)methanol:NAD+ oxidoreductase, EC 1.1.1.1
   NAD + (2-Naphthyl)methanol <=> H+ + NADH + 2-Naphthaldehyde  (cytosol)
   KEGG R06927; MetaNetX MNXR110652

13. Trichloroethanol:NAD+ oxidoreductase, EC 1.1.1.1
   H+ + NADH + Chloral hydrate => H2O + NAD + Trichloroethanol  (cytosol)
   KEGG R07105; MetaNetX MNXR110813

14. alcophosphamide:NAD+ oxidoreductase, EC 1.1.1.1
   H+ + NADH + Aldophosphamide <=> NAD + Alcophosphamide  (cytosol)
   KEGG R08281; MetaNetX MNXR111836

15. 2-phenyl-1,3-propanediol monocarbamate:NAD+ oxidoreductase, EC 1.1.1.1
   NAD + 2-Phenyl-1,3-propanediol monocarbamate <=> H+ + NADH + 3-Carbamoyl-2-phenylpropionaldehyde  (cytosol)
   KEGG R08306; MetaNetX MNXR111858

16. 4-hydroxy-5-phenyltetrahydro-1,3-oxazin-2-one:NAD+ oxidoreductase, EC 1.1.1.1
   NAD + 4-Hydroxy-5-phenyltetrahydro-1,3-oxazin-2-one <=> H+ + NADH + 5-Phenyl-1,3-oxazinane-2,4-dione  (cytosol)
   KEGG R08310; MetaNetX MNXR111862

17. trans-3-Chloro-2-propene-1-ol:NAD+ oxidoreductase, EC 1.1.1.1
   NAD + trans-3-Chloro-2-propene-1-ol <=> H+ + NADH + 3-Chloroallyl aldehyde  (cytosol)
   KEGG R05233; MetaNetX MNXR109409

18. cis-3-Chloro-2-propene-1-ol:NAD+ oxidoreductase, EC 1.1.1.1
   NAD + cis-3-Chloro-2-propene-1-ol <=> H+ + NADH + cis-3-Chloroallyl aldehyde  (cytosol)
   KEGG R05234; MetaNetX MNXR109410

Genes: NC_017080_1_2237803_2239542, NC_017080_1_33250_32198